One subsystem of ecYeastGEM_HiT (SysBioChalmers/workshops), a genome-scale metabolic model of Saccharomyces cerevisiae S288C: 83 reactions and 39 genes.

1. 2,3-diketo-5-methylthio-1-phosphopentane degradation reaction (No1)
   5-(methylsulfanyl)-2,3-dioxopentyl phosphate + 3 H2O + 2.354e-05 prot_P32626 + 2.354e-05 prot_Q03677 -> 4-methylthio-2-oxobutanoate + formate + 6 H+ + phosphate  (cytoplasm)
   Genes: UTR4 [YEL038W] and ADI1 [YMR009W]

2. 2-oxo-4-methyl-3-carboxypentanoate decarboxylation (No1)
   (2S)-2-isopropyl-3-oxosuccinate + H+ + 2.2474e-07 prot_P47176 -> 4-methyl-2-oxopentanoate + carbon dioxide  (cytoplasm)
   Genes: BAT2 [YJR148W]

3. leucine transaminase (reversible) (No1)
   4-methyl-2-oxopentanoate + L-glutamate + 2.584e-07 prot_P47176 -> 2-oxoglutarate + L-leucine  (cytoplasm)
   Genes: BAT2 [YJR148W]

4. aspartate transaminase (No1)
   2-oxoglutarate + L-aspartate + 8.6266e-07 prot_P23542 -> L-glutamate + oxaloacetate  (cytoplasm)
   Genes: AAT2 [YLR027C]

5. 2-aminoadipate transaminase (arm)
   2-oxoadipic acid + L-glutamate -> pmet_r_0018  (cytoplasm)
   Genes: YER152C or ARO8 [YGL202W] or BNA3 [YJL060W]

6. 2-aminoadipate transaminase (No1)
   pmet_r_0018 + 1.8038e-07 prot_P10356 -> 2-oxoglutarate + L-2-aminoadipate  (cytoplasm)
   Genes: YER152C

7. isoleucine transaminase (No1)
   2-oxoglutarate + L-isoleucine + 2.584e-07 prot_P47176 -> (S)-3-methyl-2-oxopentanoate + L-glutamate  (cytoplasm)
   Genes: BAT2 [YJR148W]

8. isoleucine transaminase (reversible) (No1)
   (S)-3-methyl-2-oxopentanoate + L-glutamate + 2.584e-07 prot_P47176 -> 2-oxoglutarate + L-isoleucine  (cytoplasm)
   Genes: BAT2 [YJR148W]

9. L-erythro-4-hydroxyglutamate:2-oxoglutarate aminotransferase (No1)
   2-oxoglutarate + erythro-4-hydroxy-L-glutamic acid + 8.6266e-07 prot_P23542 -> 4-hydroxy-2-oxoglutarate + L-glutamate  (cytoplasm)
   Genes: AAT2 [YLR027C]

10. gamma-glutamylcysteine synthetase (No1)
   ATP + L-cysteine + L-glutamate + 2.726e-08 prot_P32477 -> ADP + H+ + L-gamma-glutamyl-L-cysteine + phosphate  (cytoplasm)
   Genes: GSH1 [YJL101C]

11. glutathione synthetase (No1)
   ATP + L-gamma-glutamyl-L-cysteine + L-glycine + 2.1368e-05 prot_Q08220 -> ADP + glutathione + H+ + phosphate  (cytoplasm)
   Genes: GSH2 [YOL049W]

12. tyrosine transaminase (No1)
   3-(4-hydroxyphenyl)pyruvate + L-glutamate + 2.3148e-07 prot_P53090 -> 2-oxoglutarate + L-tyrosine  (cytoplasm)
   Genes: ARO8 [YGL202W]

13. leucine transaminase (No1)
   2-oxoglutarate + L-leucine + 3.0933e-07 prot_P47176 -> 4-methyl-2-oxopentanoate + L-glutamate  (cytoplasm)
   Genes: BAT2 [YJR148W]

14. aspartate transaminase (reversible) (No1)
   L-glutamate + oxaloacetate + 4.8393e-07 prot_P23542 -> 2-oxoglutarate + L-aspartate  (cytoplasm)
   Genes: AAT2 [YLR027C]

15. phenylalanine transaminase (No1)
   2-oxoglutarate + L-phenylalanine + 2.3148e-07 prot_P53090 -> keto-phenylpyruvate + L-glutamate  (cytoplasm)
   Genes: ARO8 [YGL202W]

16. phenylalanine transaminase (reversible) (No1)
   keto-phenylpyruvate + L-glutamate + 2.3148e-07 prot_P53090 -> 2-oxoglutarate + L-phenylalanine  (cytoplasm)
   Genes: ARO8 [YGL202W]

17. tryptophan transaminase (No1)
   2-oxoglutarate + L-tryptophan + 7.9365e-07 prot_P53090 -> indole-3-pyruvate + L-glutamate  (cytoplasm)
   Genes: ARO8 [YGL202W]

18. valine transaminase (reversible) (No1)
   3-methyl-2-oxobutanoate + L-glutamate + 2.584e-07 prot_P47176 -> 2-oxoglutarate + L-valine  (cytoplasm)
   Genes: BAT2 [YJR148W]

19. valine transaminase (No1)
   2-oxoglutarate + L-valine + 2.2474e-07 prot_P47176 -> 3-methyl-2-oxobutanoate + L-glutamate  (cytoplasm)
   Genes: BAT2 [YJR148W]

20. 2-aminoadipate transaminase (reversible) (arm)
   2-oxoglutarate + L-2-aminoadipate -> pmet_r_0018_REV  (cytoplasm)
   Genes: YER152C or ARO8 [YGL202W] or BNA3 [YJL060W]

21. 2-aminoadipate transaminase (reversible) (No1)
   9.992e-07 prot_P10356 + pmet_r_0018_REV -> 2-oxoadipic acid + L-glutamate  (cytoplasm)
   Genes: YER152C

22. 2-aminoadipate transaminase (reversible) (No2)
   9.992e-07 prot_P53090 + pmet_r_0018_REV -> 2-oxoadipic acid + L-glutamate  (cytoplasm)
   Genes: ARO8 [YGL202W]

23. 2-aminoadipate transaminase (reversible) (No3)
   3.6216e-05 prot_P47039 + pmet_r_0018_REV -> 2-oxoadipic acid + L-glutamate  (cytoplasm)
   Genes: BNA3 [YJL060W]

24. tyrosine transaminase (reversible) (No1)
   2-oxoglutarate + L-tyrosine + 5.5556e-07 prot_P53090 -> 3-(4-hydroxyphenyl)pyruvate + L-glutamate  (cytoplasm)
   Genes: ARO8 [YGL202W]

25. aspartate kinase (No1)
   ATP + L-aspartate + 1.2237e-06 prot_P10869 -> 4-phospho-L-aspartate + ADP  (cytoplasm)
   Genes: HOM3 [YER052C]

26. aspartate-semialdehyde dehydrogenase (No1)
   4-phospho-L-aspartate + H+ + NADPH + 1.4635e-06 prot_P13663 -> L-aspartate 4-semialdehyde + NADP(+) + phosphate  (cytoplasm)
   Genes: HOM2 [YDR158W]

27. homoserine dehydrogenase (NADH) (No1)
   H+ + L-aspartate 4-semialdehyde + NADH + 1.2302e-05 prot_P31116 -> L-homoserine + NAD  (cytoplasm)
   Genes: HOM6 [YJR139C]

28. homoserine O-trans-acetylase (No1)
   acetyl-CoA + L-homoserine + 2.8935e-05 prot_P08465 -> coenzyme A + O-acetyl-L-homoserine  (cytoplasm)
   Genes: MET2 [YNL277W]

29. cystathionine gamma-synthase (No1)
   L-cysteine + O-acetyl-L-homoserine + 2.2957e-06 prot_P47164 -> acetate + H+ + L-cystathionine  (cytoplasm)
   Genes: STR2 [YJR130C]

30. cystathionine b-lyase (arm)
   H2O + L-cystathionine -> pmet_r_0308  (cytoplasm)
   Genes: IRC7 [YFR055W] or STR3 [YGL184C]

31. cystathionine b-lyase (No1)
   pmet_r_0308 + 0.00030525 prot_P43623 -> ammonium + L-homocysteine + pyruvate  (cytoplasm)
   Genes: IRC7 [YFR055W]

32. 5-methyltetrahydropteroyltriglutamate-homocysteine S-methyltransferase (No1)
   5-methyltetrahydropteroyltri-L-glutamic acid + L-homocysteine + 0.00084175 prot_P05694 -> L-methionine + tetrahydropteroyltri-L-glutamic acid  (cytoplasm)
   Genes: MET6 [YER091C]

33. methionine adenosyltransferase (arm)
   ATP + H2O + L-methionine -> pmet_r_0726  (cytoplasm)
   Genes: SAM2 [YDR502C] or SAM1 [YLR180W]

34. methionine adenosyltransferase (No1)
   pmet_r_0726 + 3.1458 prot_P19358 -> diphosphate + phosphate + S-adenosyl-L-methionine  (cytoplasm)
   Genes: SAM2 [YDR502C]

35. adenosylmethionine decarboxylase (No1)
   H+ + S-adenosyl-L-methionine + 0.0001634 prot_P21182 -> carbon dioxide + S-adenosylmethioninamine  (cytoplasm)
   Genes: SPE2 [YOL052C]

36. spermidine synthase (No1)
   putrescine + S-adenosylmethioninamine + 0.0001462 prot_Q12074 -> 5'-S-methyl-5'-thioadenosine + H+ + spermidine  (cytoplasm)
   Genes: SPE3 [YPR069C]

37. 5'-methylthioadenosine phosphorylase (No1)
   5'-S-methyl-5'-thioadenosine + phosphate + 0.0010684 prot_Q07938 -> adenine + S-methyl-5-thio-alpha-D-ribose 1-phosphate  (cytoplasm)
   Genes: MEU1 [YLR017W]

38. spermine synthase (No1)
   S-adenosylmethioninamine + spermidine + 8.6806e-06 prot_Q12455 -> 5'-S-methyl-5'-thioadenosine + H+ + spermine  (cytoplasm)
   Genes: SPE4 [YLR146C]

39. homocysteine S-methyltransferase (arm)
   L-homocysteine + S-adenosyl-L-methionine -> pmet_r_0544  (cytoplasm)
   Genes: MHT1 [YLL062C] or SAM4 [YPL273W]

40. homocysteine S-methyltransferase (No1)
   pmet_r_0544 + 0.00073099 prot_Q12525 -> H+ + L-methionine + S-adenosyl-L-homocysteine  (cytoplasm)
   Genes: MHT1 [YLL062C]

41. adenosylhomocysteinase (No1)
   H2O + S-adenosyl-L-homocysteine + 0.00035162 prot_P39954 -> adenosine + L-homocysteine  (cytoplasm)
   Genes: SAH1 [YER043C]

42. cystathionine beta-synthase (No1)
   L-homocysteine + L-serine + 1.292e-05 prot_P32582 -> H2O + L-cystathionine  (cytoplasm)
   Genes: CYS4 [YGR155W]

43. cystathionine g-lyase (No1)
   H2O + L-cystathionine + 0.00015347 prot_P31373 -> 2-oxobutanoate + ammonium + L-cysteine  (cytoplasm)
   Genes: CYS3 [YAL012W]

44. O-succinylhomoserine lyase (L-cysteine) (arm)
   L-cysteine + O-succinyl-L-homoserine -> pmet_r_0815  (cytoplasm)
   Genes: HSU1 [YLL058W] or YML082W or CYS3 [YAL012W]

45. O-succinylhomoserine lyase (L-cysteine) (No1)
   pmet_r_0815 + 2.2957e-06 prot_Q12198 -> H+ + L-cystathionine + succinate  (cytoplasm)
   Genes: HSU1 [YLL058W]

46. O-succinylhomoserine lyase (L-cysteine) (reversible) (arm)
   H+ + L-cystathionine + succinate -> pmet_r_0815_REV  (cytoplasm)
   Genes: HSU1 [YLL058W] or YML082W or CYS3 [YAL012W]

47. O-succinylhomoserine lyase (L-cysteine) (reversible) (No1)
   2.2957e-06 prot_Q12198 + pmet_r_0815_REV -> L-cysteine + O-succinyl-L-homoserine  (cytoplasm)
   Genes: HSU1 [YLL058W]

48. O-succinylhomoserine lyase (L-cysteine) (reversible) (No2)
   2.2957e-06 prot_Q04533 + pmet_r_0815_REV -> L-cysteine + O-succinyl-L-homoserine  (cytoplasm)
   Genes: YML082W

49. O-succinylhomoserine lyase (L-cysteine) (reversible) (No3)
   0.00015347 prot_P31373 + pmet_r_0815_REV -> L-cysteine + O-succinyl-L-homoserine  (cytoplasm)
   Genes: CYS3 [YAL012W]

50. O-succinylhomoserine lyase (L-cysteine) (No2)
   pmet_r_0815 + 2.2957e-06 prot_Q04533 -> H+ + L-cystathionine + succinate  (cytoplasm)
   Genes: YML082W

51. O-succinylhomoserine lyase (L-cysteine) (No3)
   0.0018519 prot_P31373 + pmet_r_0815 -> H+ + L-cystathionine + succinate  (cytoplasm)
   Genes: CYS3 [YAL012W]

52. methionine synthase (No1)
   5-methyltetrahydrofolate + L-homocysteine + 0.00084175 prot_P05694 -> H+ + L-methionine + THF  (cytoplasm)
   Genes: MET6 [YER091C]

53. homocysteine S-methyltransferase (No2)
   pmet_r_0544 + 0.00073099 prot_Q08985 -> H+ + L-methionine + S-adenosyl-L-homocysteine  (cytoplasm)
   Genes: SAM4 [YPL273W]

54. methionine adenosyltransferase (No2)
   pmet_r_0726 + 0.000476463 prot_P10659 -> diphosphate + phosphate + S-adenosyl-L-methionine  (cytoplasm)
   Genes: SAM1 [YLR180W]

55. cystathionine b-lyase (No2)
   pmet_r_0308 + 0.00030525 prot_P53101 -> ammonium + L-homocysteine + pyruvate  (cytoplasm)
   Genes: STR3 [YGL184C]

56. O-acetylhomoserine (thiol)-lyase (No1)
   methanethiol + O-acetyl-L-homoserine + 1.1574e-06 prot_P06106 -> acetate + H+ + L-methionine  (cytoplasm)
   Genes: MET17 [YLR303W]

57. O-acetylhomoserine (thiol)-lyase (No1)
   hydrogen sulfide + O-acetyl-L-homoserine + 2.3148e-05 prot_P06106 -> acetate + H+ + L-homocysteine  (cytoplasm)
   Genes: MET17 [YLR303W]

58. homoserine dehydrogenase (NADP) (No1)
   H+ + L-aspartate 4-semialdehyde + NADPH + 1.2302e-05 prot_P31116 -> L-homoserine + NADP(+)  (cytoplasm)
   Genes: HOM6 [YJR139C]

59. 2-aminoadipate transaminase (No2)
   pmet_r_0018 + 2.3148e-07 prot_P53090 -> 2-oxoglutarate + L-2-aminoadipate  (cytoplasm)
   Genes: ARO8 [YGL202W]

60. 2-aminoadipate transaminase (No3)
   pmet_r_0018 + 1.8038e-07 prot_P47039 -> 2-oxoglutarate + L-2-aminoadipate  (cytoplasm)
   Genes: BNA3 [YJL060W]

61. malate dehydrogenase, cytoplasmic (reversible) (No1)
   H+ + NADH + oxaloacetate + 3.2413e-08 prot_P22133 -> (S)-malate + NAD  (cytoplasm)
   Genes: MDH2 [YOL126C]

62. malate dehydrogenase, cytoplasmic (No1)
   (S)-malate + NAD + 1.5432e-05 prot_P22133 -> H+ + NADH + oxaloacetate  (cytoplasm)
   Genes: MDH2 [YOL126C]

63. 2-oxo-4-methyl-3-carboxypentanoate decarboxylation (No1)
   (2S)-2-isopropyl-3-oxosuccinate [mitochondrion] + H+ [mitochondrion] + 2.2474e-07 prot_P38891 [cytoplasm] -> 4-methyl-2-oxopentanoate [mitochondrion] + carbon dioxide [mitochondrion]
   Genes: BAT1 [YHR208W]

64. leucine transaminase (reversible) (No1)
   4-methyl-2-oxopentanoate [mitochondrion] + L-glutamate [mitochondrion] + 2.584e-07 prot_P38891 [cytoplasm] -> 2-oxoglutarate [mitochondrion] + L-leucine [mitochondrion]
   Genes: BAT1 [YHR208W]

65. isoleucine transaminase (No1)
   2-oxoglutarate [mitochondrion] + L-isoleucine [mitochondrion] + 2.584e-07 prot_P38891 [cytoplasm] -> (S)-3-methyl-2-oxopentanoate [mitochondrion] + L-glutamate [mitochondrion]
   Genes: BAT1 [YHR208W]

66. isoleucine transaminase (reversible) (No1)
   (S)-3-methyl-2-oxopentanoate [mitochondrion] + L-glutamate [mitochondrion] + 2.584e-07 prot_P38891 [cytoplasm] -> 2-oxoglutarate [mitochondrion] + L-isoleucine [mitochondrion]
   Genes: BAT1 [YHR208W]

67. L-erythro-4-hydroxyglutamate:2-oxoglutarate aminotransferase (No1)
   2-oxoglutarate [mitochondrion] + erythro-4-hydroxy-L-glutamic acid [mitochondrion] + 8.6266e-07 prot_Q01802 [cytoplasm] -> 4-hydroxy-2-oxoglutarate [mitochondrion] + L-glutamate [mitochondrion]
   Genes: AAT1 [YKL106W]

68. aspartate transaminase (No1)
   L-glutamate [mitochondrion] + oxaloacetate [mitochondrion] + 4.8393e-07 prot_Q01802 [cytoplasm] -> 2-oxoglutarate [mitochondrion] + L-aspartate [mitochondrion]
   Genes: AAT1 [YKL106W]

69. leucine transaminase (No1)
   2-oxoglutarate [mitochondrion] + L-leucine [mitochondrion] + 3.0933e-07 prot_P38891 [cytoplasm] -> 4-methyl-2-oxopentanoate [mitochondrion] + L-glutamate [mitochondrion]
   Genes: BAT1 [YHR208W]

70. valine transaminase, mitochondiral (reversible) (No1)
   3-methyl-2-oxobutanoate [mitochondrion] + L-glutamate [mitochondrion] + 2.584e-07 prot_P38891 [cytoplasm] -> 2-oxoglutarate [mitochondrion] + L-valine [mitochondrion]
   Genes: BAT1 [YHR208W]

71. valine transaminase, mitochondiral (No1)
   2-oxoglutarate [mitochondrion] + L-valine [mitochondrion] + 2.2474e-07 prot_P38891 [cytoplasm] -> 3-methyl-2-oxobutanoate [mitochondrion] + L-glutamate [mitochondrion]
   Genes: BAT1 [YHR208W]

72. cysteine synthase (No1)
   hydrogen sulfide + O-acetyl-L-serine + 1.1973e-06 prot_P06106 -> acetate + H+ + L-cysteine  (cytoplasm)
   Genes: MET17 [YLR303W]

73. L-serine deaminase (No1)
   L-serine + 6.9444e-05 prot_P25379 -> ammonium + pyruvate  (cytoplasm)
   Genes: CHA1 [YCL064C]

74. L-threonine deaminase (No1)
   L-threonine + 2.6455e-05 prot_P25379 -> 2-oxobutanoate + ammonium  (cytoplasm)
   Genes: CHA1 [YCL064C]

75. purine-nucleoside phosphorylase (No1)
   nicotinamide ribose + phosphate + 4.9603e-06 prot_Q07938 + 4.9603e-06 prot_Q04179 + 4.9603e-06 prot_Q05788 -> alpha-D-ribose 1-phosphate(2-) + H+ + nicotinamide  (cytoplasm)
   Genes: URH1 [YDR400W] and MEU1 [YLR017W] and PNP1 [YLR209C]

76. aspartate transaminase (No1)
   2-oxoglutarate [peroxisome] + L-aspartate [peroxisome] + 8.6266e-07 prot_P23542 [cytoplasm] -> L-glutamate [peroxisome] + oxaloacetate [peroxisome]
   Genes: AAT2 [YLR027C]

77. tyrosine transaminase (No1)
   3-(4-hydroxyphenyl)pyruvate [peroxisome] + L-glutamate [peroxisome] + 4.1459e-07 prot_P23542 [cytoplasm] -> 2-oxoglutarate [peroxisome] + L-tyrosine [peroxisome]
   Genes: AAT2 [YLR027C]

78. L-erythro-4-hydroxyglutamate:2-oxoglutarate aminotransferase (No1)
   2-oxoglutarate [peroxisome] + erythro-4-hydroxy-L-glutamic acid [peroxisome] + 8.6266e-07 prot_P23542 [cytoplasm] -> 4-hydroxy-2-oxoglutarate [peroxisome] + L-glutamate [peroxisome]
   Genes: AAT2 [YLR027C]

79. aspartate transaminase (reversible) (No1)
   L-glutamate [peroxisome] + oxaloacetate [peroxisome] + 4.8393e-07 prot_P23542 [cytoplasm] -> 2-oxoglutarate [peroxisome] + L-aspartate [peroxisome]
   Genes: AAT2 [YLR027C]

80. malate dehydrogenase, peroxisomal (reversible) (No1)
   H+ [peroxisome] + NADH [peroxisome] + oxaloacetate [peroxisome] + 3.2413e-08 prot_P32419 [cytoplasm] -> (S)-malate [peroxisome] + NAD [peroxisome]
   Genes: MDH3 [YDL078C]

81. malate dehydrogenase, peroxisomal (No1)
   (S)-malate [peroxisome] + NAD [peroxisome] + 1.5432e-05 prot_P32419 [cytoplasm] -> H+ [peroxisome] + NADH [peroxisome] + oxaloacetate [peroxisome]
   Genes: MDH3 [YDL078C]

82. malate dehydrogenase (No1)
   (S)-malate [mitochondrion] + NAD [mitochondrion] + 1.4589e-06 prot_P17505 [cytoplasm] -> H+ [mitochondrion] + NADH [mitochondrion] + oxaloacetate [mitochondrion]
   Genes: MDH1 [YKL085W]

83. malate dehydrogenase (reversible) (No1)
   H+ [mitochondrion] + NADH [mitochondrion] + oxaloacetate [mitochondrion] + 1.4589e-06 prot_P17505 [cytoplasm] -> (S)-malate [mitochondrion] + NAD [mitochondrion]
   Genes: MDH1 [YKL085W]

Subsystem: Cysteine and methionine metabolism